Cardiolipin Biosynthesis CL(a-13:0/i-13:0/21:0/a-25:0) (SMP0379313)

Organism: Homo sapiens
Category: Metabolite Pathway / Metabolic

Description
Cardiolipin (CL) is an important component of the inner mitochondrial membrane where it constitutes about 20% of the total lipid composition. It is essential for the optimal function of numerous enzymes that are involved in mitochondrial energy metabolism (Wikipedia). Cardiolipin biosynthesis occurs mainly in the mitochondria, but there also exists an alternative synthesis route for CDP-diacylglycerol that takes place in the endoplasmic reticulum. This second route may supplement this pathway. All membrane-localized enzymes are coloured dark green in the image. First, dihydroxyacetone phosphate (or glycerone phosphate) from glycolysis is used by the cytosolic enzyme glycerol-3-phosphate dehydrogenase [NAD(+)] to synthesize sn-glycerol 3-phosphate. Second, the mitochondrial outer membrane enzyme glycerol-3-phosphate acyltransferase esterifies an acyl-group to the sn-1 position of sn-glycerol 3-phosphate to form 1-acyl-sn-glycerol 3-phosphate (lysophosphatidic acid or LPA). Third, the enzyme 1-acyl-sn-glycerol-3-phosphate acyltransferase converts LPA into phosphatidic acid (PA or 1,2-diacyl-sn-glycerol 3-phosphate) by esterifying an acyl-group to the sn-2 position of the glycerol backbone. PA is then transferred to the inner mitochondrial membrane to continue cardiolipin synthesis. Fourth, magnesium-dependent phosphatidate cytidylyltransferase catalyzes the conversion of PA into CDP-diacylglycerol. Fifth, CDP-diacylglycerol--glycerol-3-phosphate 3-phosphatidyltransferase synthesizes phosphatidylglycerophosphate (PGP). Sixth, phosphatidylglycerophosphatase and protein-tyrosine phosphatase dephosphorylates PGP to form phosphatidylglycerol (PG). Last, cardiolipin synthase catalyzes the synthesis of cardiolipin by transferring a phosphatidyl group from a second CDP-diacylglycerol to PG. It requires a divalent metal cation cofactor.

References
PMID 16678169, PMID 21173190, PMID 22409430, PMID 18238778, PMID 16460752, PMID 24549054, PMID 7772607, PMID 14702039, PMID 17974005